# Mycolic acid biosynthesis - Cellulomonas sp. C5510
KEGG pathway celc00074
Organism: Cellulomonas sp. C5510 (Prokaryotes > Bacteria > Actinomycetota > Cellulomonas)
The steps and any description are KEGG's general ones. This genome's genes are matched to them by orthology.
Class: Metabolism > Lipid metabolism

[Reactions]
- Acetyl-CoA => Malonyl-CoA. ATP + Acetyl-CoA + HCO3- <=> ADP + Orthophosphate + Malonyl-CoA (R00742, EC 6.4.1.2). Catalysed by acetyl-CoA/propionyl-CoA/long-chain acyl-CoA carboxylase, biotin carboxylase, biotin carboxyl carrier protein: K5O09_04585.
- Malonyl-CoA + Acyl-carrier protein => Malonyl-[acyl-carrier protein]. Malonyl-CoA + Acyl-carrier protein <=> CoA + Malonyl-[acyl-carrier protein] (R01626, EC 2.3.1.39). Catalysed by [acyl-carrier-protein] S-malonyltransferase: K5O09_06900.
- Long-chain trans-2-enoyl-[acyl-carrier protein] => Long-chain acyl-[acyl-carrier protein]. Long-chain acyl-[acyl-carrier protein] + NAD+ <=> Long-chain trans-2-enoyl-[acyl-carrier protein] + NADH + H+ (R13261, EC 1.3.1.118). Catalysed by meromycolic acid enoyl-[acyl-carrier protein] reductase: fabI (K5O09_10895).
- Very-long-chain trans-2-enoyl-[acyl-carrier protein] => Very-long-chain acyl-[acyl-carrier protein]. Very-long-chain acyl-[acyl-carrier protein] + NAD+ <=> Very-long-chain trans-2-enoyl-[acyl-carrier protein] + NADH + H+ (R13265, EC 1.3.1.118). Catalysed by meromycolic acid enoyl-[acyl-carrier protein] reductase: fabI.
- Ultra-long-chain mono-unsaturated trans-2-enoyl-[acyl-carrier protein] => Ultra-long-chain mono-unsaturated acyl-[acyl-carrier protein]. Ultra-long-chain mono-unsaturated acyl-[acyl-carrier protein] + NAD+ <=> Ultra-long-chain mono-unsaturated trans-2-enoyl-[acyl-carrier protein] + NADH + H+ (R13269, EC 1.3.1.118). Catalysed by meromycolic acid enoyl-[acyl-carrier protein] reductase: fabI.
- Ultra-long-chain di-unsaturated trans-2-enoyl-[acyl-carrier protein] => Ultra-long-chain di-unsaturated acyl-[acyl-carrier protein]. Ultra-long-chain di-unsaturated acyl-[acyl-carrier protein] + NAD+ <=> Ultra-long-chain di-unsaturated trans-2-enoyl-[acyl-carrier protein] + NADH + H+ (R13273, EC 1.3.1.118). Catalysed by meromycolic acid enoyl-[acyl-carrier protein] reductase: fabI.
- Very-long-chain acyl-CoA => Very-long-chain alpha-carboxyacyl-CoA. ATP + Very-long-chain acyl-CoA + HCO3- <=> ADP + Orthophosphate + Very-long-chain alpha-carboxyacyl-CoA (R13256, EC 6.4.1.-). Catalysed by acetyl-CoA/propionyl-CoA/long-chain acyl-CoA carboxylase, biotin carboxylase, biotin carboxyl carrier protein: K5O09_04585; propionyl-CoA/long-chain acyl-CoA carboxylase carboxyl transferase subunit: K5O09_04615.
- Apo-[acyl-carrier protein] => Acyl-carrier protein. CoA + Apo-[acyl-carrier protein] <=> Adenosine 3',5'-bisphosphate + Acyl-carrier protein (R01625, EC 2.7.8.7). Catalysed by holo-[acyl-carrier protein] synthase: K5O09_14710.

[Other genes on the map]
- K5O09_06890: acyl carrier protein [K02078]
